One subsystem of Prevotella melaninogenica ATCC 25845 (Bhagyasri20/ScRNA_seq), a genome-scale metabolic model of Prevotella melaninogenica ATCC 25845: 87 reactions and 9 genes.
The model file names no subsystems; reactions are grouped by the subsystem or pathway that their identifiers have in BiGG, VMH, KEGG or MetaCyc, so a group may be only a fragment of its pathway.

- CTP + O-phosphonatoethanaminium(1-) + H+ → CDP-ethanolamine(1-) + Diphosphate in the cytosol. Phosphoethanolamine Cytidyltransferase (EC 2.7.7.14), encoded by g.2241.peg.1248.
- 1-Dodecanoyl-Glycero-3-Phosphate + Dodecanoyl-ACP (n-C12:0ACP) → Acyl carrier protein + 1,2-didodecanoyl-sn-glycerol 3-phosphate in the cytosol. 1-tetradecanoyl-sn-glycerol 3-phosphate O-acyltransferase (n-C12:0) (EC 2.3.1.51), encoded by g.2241.peg.2104.
- (R)2-methylbutyrylCoA + Acyl carrier protein ⇌ 2-methylbutanoyl-ACP,2-methylbutyryl-ACP + CoA in the cytosol. 2-methylbutanoyl-CoA[acyl-carrier-protein] transferase, encoded by g.2241.peg.405.
- 14-methyl-hexa-decanoyl-ACP + CoA ⇌ Acyl carrier protein + Fa12coa,Anteiso-C17:0 CoA Anteisoheptadecanoyl-CoA in the cytosol. 14-methyl-hexa-decanoyl-ACP[acyl-carrier-protein] transferase, encoded by g.2241.peg.405.
- 12-methyl-tetra-decanoyl-ACP + CoA ⇌ Acyl carrier protein + Fa4coa,Anteiso-C15:0 CoA Anteisopentadecanoyl-CoA in the cytosol. 12-methyl-tetra-decanoyl-ACP[acyl-carrier-protein] transferase, encoded by g.2241.peg.405.
- Acyl carrier protein + Isobutylyrl-CoA ⇌ 2-methylpropionyl-ACP,isobutyryl-ACP + CoA in the cytosol. 2-methylpropionyl-CoA[acyl-carrier-protein] transferase, encoded by g.2241.peg.405.
- 14-methyl-pentadecanoyl-ACP + CoA ⇌ Acyl carrier protein + Fa6coa,Iso-C16:0 CoA Isohexadecanoyl-CoA in the cytosol. 14-methyl-pentadecanoyl-ACP[acyl-carrier-protein] transferase, encoded by g.2241.peg.405.
- 15-methyl-hexa-decanoyl-ACP + CoA ⇌ Acyl carrier protein + Fa11coa, Iso-C17:0 CoA Isoheptadecanoyl-CoA in the cytosol. 15-methyl-hexa-decanoyl-ACP[acyl-carrier-protein] transferase, encoded by g.2241.peg.405.
- 13-methyl-tetra-decanoyl-ACP + CoA ⇌ Acyl carrier protein + Fa3coa,Iso-C15:0 CoA Isopentadecanoyl-CoA in the cytosol. 13-methyl-tetra-decanoyl-ACP[acyl-carrier-protein] transferase, encoded by g.2241.peg.405.
- 12-methyl-tridecanoyl-ACP + CoA ⇌ Acyl carrier protein + Fa1coa,Iso-C14:0 CoA Isotetradecanoyl-CoA in the cytosol. 12-methyl-tridecanoyl-ACP[acyl-carrier-protein] transferase, encoded by g.2241.peg.405.
- Acyl carrier protein + Isovaleryl-CoA ⇌ 3-methylbutanoyl-ACP,isovaleryl-ACP + CoA in the cytosol. 3-methylbutanoyl-CoA[acyl-carrier-protein] transferase, encoded by g.2241.peg.405.
- CoA + Palmitoyl-ACP (n-C16:0ACP) ⇌ Acyl carrier protein + Palmityl-CoA in the cytosol. Hexadecanoyl-ACP[acyl-carrier-protein] transferase, encoded by g.2241.peg.405.
- CoA + Octadecanoyl-ACP (n-C18:0ACP) ⇌ Acyl carrier protein + Stearoyl-CoA (n-C18:0CoA) in the cytosol. Stearyl-ACP[acyl-carrier-protein] transferase, encoded by g.2241.peg.405.
- CoA + Myristoyl-ACP (n-C14:0ACP) ⇌ Acyl carrier protein + Tetradecanoyl-CoA (n-C14:0CoA) in the cytosol. Tetradecanoyl-ACP[acyl-carrier-protein] transferase, encoded by g.2241.peg.405.
- 1-tetradecanoyl-sn-glycerol 3-phosphate + Tetradecanoyl-CoA (n-C14:0CoA) → CoA + 1,2-ditetradecanoyl-sn-glycerol 3-phosphate in the cytosol. Myristoyl-1-acylglycerol-3-phosphate O-acyltransferase, encoded by g.2241.peg.2104.
- CTP + H+ + 1,2-ditetradecanoyl-sn-glycerol 3-phosphate → CDP-1,2-ditetradecanoylglycerol + Diphosphate in the cytosol. CDP-diacylglycerol synthetase (n-C14:0) (EC 2.7.7.41), encoded by g.2241.peg.318.
- CDP-1,2-ditetradecanoylglycerol + L-serine → CMP + H+ + Phosphatidylserine (ditetradecanoyl, n-C14:0) in the cytosol. Phosphatidylserine syntase (n-C14:0), encoded by g.2241.peg.1106.
- H+ + Phosphatidylserine (ditetradecanoyl, n-C14:0) → CO2 + Phosphatidylethanolamine (ditetradecanoyl, n-C14:0) in the cytosol. Phosphatidylserine decarboxylase (n-C14:0), encoded by g.2241.peg.1580.
- 1-octadecanoyl-sn-glycerol 3-phosphate + Stearoyl-CoA (n-C18:0CoA) → CoA + 1,2-dioctadecanoyl-sn-glycerol 3-phosphate in the cytosol. Stearoyl-1-acylglycerol-3-phosphate O-acyltransferase, encoded by g.2241.peg.2104.
- CTP + H+ + 1,2-dioctadecanoyl-sn-glycerol 3-phosphate → CDP-1,2-dioctadecanoylglycerol + Diphosphate in the cytosol. CDP-diacylglycerol synthetase (n-C18:0) (EC 2.7.7.41), encoded by g.2241.peg.318.
- CDP-1,2-dioctadecanoylglycerol + Glycerol 3-phosphate → CMP + H+ + Phosphatidylglycerophosphate (dioctadecanoyl, n-C18:0) in the cytosol. Phosphatidylglycerol synthase (n-C18:0) (EC 2.7.8.5), no gene assigned.
- H2O + Phosphatidylglycerophosphate (dioctadecanoyl, n-C18:0) → Phosphatidylglycerol (dioctadecanoyl, n-C18:0) + phosphate in the cytosol. Phosphatidylglycerol phosphate phosphatase (n-C18:0) (EC 3.1.3.27), no gene assigned.
- 2 Phosphatidylglycerol (dioctadecanoyl, n-C18:0) ⇌ Cardiolipin (tetraoctadecanoyl, n-C18:0) + Glycerol in the cytosol. Stearoyl-cardiolipin synthase, encoded by g.2241.peg.235 or g.2241.peg.1919.
- 2 Phosphatidylglycerol (ditetradecanoyl, n-C14:0) ⇌ Cardiolipin (tetratetradecanoyl, n-C14:0) + Glycerol in the cytosol. Myristoyl-cardiolipin synthase, encoded by g.2241.peg.1919 or g.2241.peg.235.
- 2 Phosphatidylglycerol (dihexadecanoyl, n-C16:0) ⇌ Cardiolipin (tetrahexadecanoyl, n-C16:0) + Glycerol in the cytosol. Palmitoyl-cardiolipin synthase, encoded by g.2241.peg.1919 or g.2241.peg.235.
- 2 Phosphatidylglycerol (12-methyl-tetradecanoyl, anteiso-C15) ⇌ Cardiolipin (12-methyl-tetradecanoyl, anteiso-C15) + Glycerol in the cytosol. Anteisopentadecanoyl-cardiolipin synthase, encoded by g.2241.peg.235 or g.2241.peg.1919.
- 2 Phosphatidylglycerol (14-methyl-hexadecanoyl, anteiso-C17) ⇌ Cardiolipin (14-methyl-hexadecanoyl, anteiso-C17) + Glycerol in the cytosol. Anteisoheptadecanoyl-cardiolipin synthase, encoded by g.2241.peg.1919 or g.2241.peg.235.
- 2 Phosphatidylglycerol (12-methyltridecanoyl, iso-C14) ⇌ Cardiolipin (12-methyl-tridecanoyl, iso-C14) + Glycerol in the cytosol. Isotetradecanoyl-cardiolipin synthase, encoded by g.2241.peg.1919 or g.2241.peg.235.
- 2 Phosphatidylglycerol (13-methyltetradecanoyl, iso-C15) ⇌ Cardiolipin (13-methyl-tetradecanoyl, iso-C15) + Glycerol in the cytosol. Isopentadecanoyl-cardiolipin synthase, encoded by g.2241.peg.1919 or g.2241.peg.235.
- 2 Phosphatidylglycerol (14-methylpentadecanoyl, iso-C16) ⇌ Cardiolipin (14-methyl-pentadecanoyl, iso-C16) + Glycerol in the cytosol. Isohexadecanoyl-cardiolipin synthase, encoded by g.2241.peg.1919 or g.2241.peg.235.
- 2 Phosphatidylglycerol (15-methyl-hexadecanoyl, iso-C17) ⇌ Cardiolipin (15-methyl-hexadecanoyl, iso-C17) + Glycerol in the cytosol. Isoheptadecanoyl-cardiolipin synthase, encoded by g.2241.peg.235 or g.2241.peg.1919.
- CDP-1,2-dioctadecanoylglycerol + L-serine → CMP + H+ + Phosphatidylserine (dioctadecanoyl, n-C18:0) in the cytosol. Phosphatidylserine syntase (n-C18:0) (EC 2.7.8.8), encoded by g.2241.peg.1106.
- H+ + Phosphatidylserine (dioctadecanoyl, n-C18:0) → CO2 + Phosphatidylethanolamine (dioctadecanoyl, n-C18:0) in the cytosol. Phosphatidylserine decarboxylase (n-C18:0) (EC 4.1.1.65), encoded by g.2241.peg.1580.
- 1-hexadecanoyl-sn-glycerol 3-phosphate + Palmityl-CoA → CoA + Phosphatidate-Bile-Pc-Pool in the cytosol. Palmitoyl-1-acylglycerol-3-phosphate O-acyltransferase, encoded by g.2241.peg.2104.
- CTP + H+ + Phosphatidate-Bile-Pc-Pool → CDP-1,2-dihexadecanoylglycerol + Diphosphate in the cytosol. CDP-diacylglycerol synthetase (n-C16:0) (EC 2.7.7.41), encoded by g.2241.peg.318.
- CDP-1,2-dihexadecanoylglycerol + L-serine → CMP + H+ + Phosphatidylserine (dihexadecanoyl, n-C16:0) in the cytosol. Phosphatidylserine syntase (n-C16:0) (EC 2.7.8.8), encoded by g.2241.peg.1106.
- H+ + Phosphatidylserine (dihexadecanoyl, n-C16:0) → CO2 + 1,2-Dihexadecanoyl-sn-glycerol 3-phosphatydiletanolamine in the cytosol. Phosphatidylserine decarboxylase (n-C16:0) (EC 4.1.1.65), encoded by g.2241.peg.1580.
- 1-isotetradecanoyl-sn-glycerol 3-phosphate (12-methyl-tridecanoyl, iso-C14) + Fa1coa,Iso-C14:0 CoA Isotetradecanoyl-CoA → CoA + H+ + 1,2-diisotetradecanoyl-sn-glycerol 3-phosphate (12-methyl-tridecanoyl, iso-C14) in the cytosol. Isotetradecanoyl-1-acylglycerol-3-phosphate O-acyltransferase, encoded by g.2241.peg.2104.
- CTP + H+ + 1,2-diisotetradecanoyl-sn-glycerol 3-phosphate (12-methyl-tridecanoyl, iso-C14) → CDP-1,2-diisotetradecanoylglycerol (12-methyl-tridecanoyl, iso-C14) + Diphosphate in the cytosol. Isotetradecanoyl-phosphatidate cytidylyltransferase, encoded by g.2241.peg.318.
- CDP-1,2-diisotetradecanoylglycerol (12-methyl-tridecanoyl, iso-C14) + L-serine → CMP + H+ + Phosphatidylserine (12-methyl-tridecanoyl, iso-C14) in the cytosol. Isotetradecanoyl-CDPdiacylglycerol-serine O-phosphatidyltransferase, encoded by g.2241.peg.1106.
- H+ + Phosphatidylserine (12-methyl-tridecanoyl, iso-C14) → CO2 + Phosphatidylethanolamine (12-methyl-tridecanoyl, iso-C14) in the cytosol. Isotetradecanoyl-phosphatidylserine decarboxylase, encoded by g.2241.peg.1580.
- 1-isopentadecanoyl-sn-glycerol 3-phosphate (13-methyl-tetradecanoyl, iso-C15) + Fa3coa,Iso-C15:0 CoA Isopentadecanoyl-CoA → CoA + H+ + 1,2-diisopentadecanoyl-sn-glycerol 3-phosphate (13-methyl-tetradecanoyl, iso-C15) in the cytosol. Isopentadecanoyl-1-acylglycerol-3-phosphate O-acyltransferase, encoded by g.2241.peg.2104.
- CTP + H+ + 1,2-diisopentadecanoyl-sn-glycerol 3-phosphate (13-methyl-tetradecanoyl, iso-C15) → CDP-1,2-diisopentadecanoylglycerol (13-methyl-tetradecanoyl, iso-C15) + Diphosphate in the cytosol. Isopentadecanoyl-phosphatidate cytidylyltransferase, encoded by g.2241.peg.318.
- CDP-1,2-diisopentadecanoylglycerol (13-methyl-tetradecanoyl, iso-C15) + L-serine → CMP + H+ + Phosphatidylserine (13-methyl-tetradecanoyl, iso-C15) in the cytosol. Isopentadecanoyl-CDPdiacylglycerol-serine O-phosphatidyltransferase, encoded by g.2241.peg.1106.
- H+ + Phosphatidylserine (13-methyl-tetradecanoyl, iso-C15) → CO2 + Phosphatidylethanolamine (13-methyl-tetradecanoyl, iso-C15) in the cytosol. Isopentadecanoyl-phosphatidylserine decarboxylase, encoded by g.2241.peg.1580.
- 1-isoheptadecanoyl-sn-glycerol 3-phosphate (15-methyl-hexadecanoyl, iso-C17) + Fa11coa, Iso-C17:0 CoA Isoheptadecanoyl-CoA → CoA + 1,2-diisoheptadecanoyl-sn-glycerol 3-phosphate (15-methyl-hexadecanoyl, iso-C17) in the cytosol. Isoheptadecanoyl-1-acylglycerol-3-phosphate O-acyltransferase, encoded by g.2241.peg.2104.
- CTP + H+ + 1,2-diisoheptadecanoyl-sn-glycerol 3-phosphate (15-methyl-hexadecanoyl, iso-C17) → CDP-1,2-diisoheptadecanoylglycerol (15-methyl-hexadecanoyl, iso-C17) + Diphosphate in the cytosol. Isoheptadecanoyl-phosphatidate cytidylyltransferase, encoded by g.2241.peg.318.
- CDP-1,2-diisoheptadecanoylglycerol (15-methyl-hexadecanoyl, iso-C17) + Glycerol 3-phosphate → CMP + H+ + Phosphatidylglycerophosphate (15-methyl-hexadecanoyl, iso-C17) in the cytosol. Isoheptadecanoyl-CDPdiacylglycerolsn-glycerol-3-phosphate 3-phosphatidyltransferase, no gene assigned.
- H2O + Phosphatidylglycerophosphate (15-methyl-hexadecanoyl, iso-C17) → Phosphatidylglycerol (15-methyl-hexadecanoyl, iso-C17) + phosphate in the cytosol. Isoheptadecanoyl-Phosphatidylglycerophosphate phosphohydrolase, no gene assigned.
- CDP-1,2-diisoheptadecanoylglycerol (15-methyl-hexadecanoyl, iso-C17) + L-serine → CMP + H+ + Phosphatidylserine (15-methyl-hexadecanoyl, iso-C17) in the cytosol. Isoheptadecanoyl-CDPdiacylglycerol-serine O-phosphatidyltransferase, encoded by g.2241.peg.1106.
- H+ + Phosphatidylserine (15-methyl-hexadecanoyl, iso-C17) → CO2 + Phosphatidylethanolamine (15-methyl-hexadecanoyl, iso-C17) in the cytosol. Isoheptadecanoyl-phosphatidylserine decarboxylase, encoded by g.2241.peg.1580.
- Glycerol 3-phosphate + Fa11coa, Iso-C17:0 CoA Isoheptadecanoyl-CoA → 1-isoheptadecanoyl-sn-glycerol 3-phosphate (15-methyl-hexadecanoyl, iso-C17) + CoA in the cytosol. Isoheptadecanoyl-glycerol-3-phosphate O-acyltransferase, no gene assigned.
- 1-isohexadecanoyl-sn-glycerol 3-phosphate (14-methyl-pentadecanoyl, iso-C16) + Fa6coa,Iso-C16:0 CoA Isohexadecanoyl-CoA → CoA + H+ + 1,2-diisohexadecanoyl-sn-glycerol 3-phosphate (14-methyl-pentadecanoyl, iso-C16) in the cytosol. Isohexadecanoyl-1-acylglycerol-3-phosphate O-acyltransferase, encoded by g.2241.peg.2104.
- CTP + H+ + 1,2-diisohexadecanoyl-sn-glycerol 3-phosphate (14-methyl-pentadecanoyl, iso-C16) → CDP-1,2-diisohexadecanoylglycerol (14-methyl-pentadecanoyl, iso-C16) + Diphosphate in the cytosol. Isohexadecanoyl-phosphatidate cytidylyltransferase, encoded by g.2241.peg.318.
- CDP-1,2-diisohexadecanoylglycerol (14-methyl-pentadecanoyl, iso-C16) + L-serine → CMP + H+ + Phosphatidylserine (14-methyl-pentadecanoyl, iso-C16) in the cytosol. Isohexadecanoyl-CDPdiacylglycerol-serine O-phosphatidyltransferase, encoded by g.2241.peg.1106.
- H+ + Phosphatidylserine (14-methyl-pentadecanoyl, iso-C16) → CO2 + Phosphatidylethanolamine (14-methyl-pentadecanoyl, iso-C16) in the cytosol. Isohexadecanoyl-phosphatidylserine decarboxylase, encoded by g.2241.peg.1580.
- 1-anteisopentadecanoyl-sn-glycerol 3-phosphate (12-methyl-tetradecanoyl, anteiso-C15) + Fa4coa,Anteiso-C15:0 CoA Anteisopentadecanoyl-CoA → CoA + H+ + 1,2-dianteisopentadecanoyl-sn-glycerol 3-phosphate (12-methyl-tetradecanoyl, anteiso-C15) in the cytosol. Anteisopentadecanoyl-1-acylglycerol-3-phosphate O-acyltransferase, encoded by g.2241.peg.2104.
- CTP + H+ + 1,2-dianteisopentadecanoyl-sn-glycerol 3-phosphate (12-methyl-tetradecanoyl, anteiso-C15) → CDP-1,2-dianteisopentadecanoylglycerol (12-methyl-tetradecanoyl, anteiso-C15) + Diphosphate in the cytosol. Anteisopentadecanoyl-phosphatidate cytidylyltransferase, encoded by g.2241.peg.318.
- CDP-1,2-dianteisopentadecanoylglycerol (12-methyl-tetradecanoyl, anteiso-C15) + L-serine → CMP + H+ + Phosphatidylserine (12-methyl-tetradecanoyl, anteiso-C15) in the cytosol. Anteisopentadecanoyl-CDPdiacylglycerol-serine O-phosphatidyltransferase, encoded by g.2241.peg.1106.
- H+ + Phosphatidylserine (12-methyl-tetradecanoyl, anteiso-C15) → CO2 + Phosphatidylethanolamine (12-methyl-tetradecanoyl, anteiso-C15) in the cytosol. Anteisopentadecanoyl-phosphatidylserine decarboxylase, encoded by g.2241.peg.1580.
- 1-anteisoheptadecanoyl-sn-glycerol 3-phosphate (14-methyl-hexadecanoyl, anteiso-C17) + Fa12coa,Anteiso-C17:0 CoA Anteisoheptadecanoyl-CoA → CoA + 1,2-dianteisoheptadecanoyl-sn-glycerol 3-phosphate (14-methyl-hexadecanoyl, anteiso-C17) in the cytosol. Anteisoheptadecanoyl-1-acylglycerol-3-phosphate O-acyltransferase, encoded by g.2241.peg.2104.
- CTP + H+ + 1,2-dianteisoheptadecanoyl-sn-glycerol 3-phosphate (14-methyl-hexadecanoyl, anteiso-C17) → CDP-1,2-dianteisoheptadecanoylglycerol (14-methyl-hexadecanoyl, anteiso-C17) + Diphosphate in the cytosol. Anteisoheptadecanoyl-phosphatidate cytidylyltransferase, encoded by g.2241.peg.318.
- CDP-1,2-dianteisoheptadecanoylglycerol (14-methyl-hexadecanoyl, anteiso-C17) + Glycerol 3-phosphate → CMP + H+ + Phosphatidylglycerophosphate (14-methyl-hexadecanoyl, anteiso-C17) in the cytosol. Anteisoheptadecanoyl-CDPdiacylglycerolsn-glycerol-3-phosphate 3-phosphatidyltransferase, no gene assigned.
- H2O + Phosphatidylglycerophosphate (14-methyl-hexadecanoyl, anteiso-C17) → Phosphatidylglycerol (14-methyl-hexadecanoyl, anteiso-C17) + phosphate in the cytosol. Anteisoheptadecanoyl-Phosphatidylglycerophosphate phosphohydrolase, no gene assigned.
- CDP-1,2-dianteisoheptadecanoylglycerol (14-methyl-hexadecanoyl, anteiso-C17) + L-serine → CMP + H+ + Phosphatidylserine (14-methyl-hexadecanoyl, anteiso-C17) in the cytosol. Anteisoheptadecanoyl-CDPdiacylglycerol-serine O-phosphatidyltransferase, encoded by g.2241.peg.1106.
- H+ + Phosphatidylserine (14-methyl-hexadecanoyl, anteiso-C17) → CO2 + Phosphatidylethanolamine (14-methyl-hexadecanoyl, anteiso-C17) in the cytosol. Anteisoheptadecanoyl-phosphatidylserine decarboxylase, encoded by g.2241.peg.1580.
- Fa12coa,Anteiso-C17:0 CoA Anteisoheptadecanoyl-CoA + Glycerol 3-phosphate → 1-anteisoheptadecanoyl-sn-glycerol 3-phosphate (14-methyl-hexadecanoyl, anteiso-C17) + CoA in the cytosol. Anteisoheptadecanoyl-glycerol-3-phosphate O-acyltransferase, no gene assigned.
- CTP + H+ + 1,2-didodecanoyl-sn-glycerol 3-phosphate → CDP-1,2-didodecanoylglycerol + Diphosphate in the cytosol. CDP-diacylglycerol synthetase (n-C12:0) (EC 2.7.7.41), encoded by g.2241.peg.318.
- CDP-1,2-didodecanoylglycerol + L-serine → CMP + H+ + Phosphatidylserine (didodecanoyl, n-C12:0) in the cytosol. Phosphatidylserine syntase (n-C12:0) (EC 2.7.8.8), encoded by g.2241.peg.1106.
- H+ + Phosphatidylserine (didodecanoyl, n-C12:0) → CO2 + Phosphatidylethanolamine (didodecanoyl, n-C12:0) in the cytosol. Phosphatidylserine decarboxylase (n-C12:0) (EC 4.1.1.65), encoded by g.2241.peg.1580.
- 1-tetradecanoyl-sn-glycerol 3-phosphate + Myristoyl-ACP (n-C14:0ACP) → Acyl carrier protein + 1,2-ditetradecanoyl-sn-glycerol 3-phosphate in the cytosol. 1-tetradecanoyl-sn-glycerol 3-phosphate O-acyltransferase (n-C14:0) (EC 2.3.1.51), encoded by g.2241.peg.2104.
- 1-Acylglycerol-3P-7-Tetrade + Myristelaidyl-ACP → Acyl carrier protein + 1,2-ditetradec-7-enoyl-sn-glycerol 3-phosphate in the cytosol. 1-tetradec-7-enoyl-sn-glycerol 3-phosphate O-acyltransferase (n-C14:1) (EC 2.3.1.51), encoded by g.2241.peg.2104.
- CTP + H+ + 1,2-ditetradec-7-enoyl-sn-glycerol 3-phosphate → CDP-1,2-ditetradec-7-enoylglycerol + Diphosphate in the cytosol. CDP-diacylglycerol synthetase (n-C14:1) (EC 2.7.7.41), encoded by g.2241.peg.318.
- CDP-1,2-ditetradec-7-enoylglycerol + L-serine → CMP + H+ + Phosphatidylserine (ditetradec-7-enoyl, n-C14:1) in the cytosol. Phosphatidylserine syntase (n-C14:1), encoded by g.2241.peg.1106.
- H+ + Phosphatidylserine (ditetradec-7-enoyl, n-C14:1) → CO2 + Phosphatidylethanolamine (ditetradec-7-enoyl, n-C14:1) in the cytosol. Phosphatidylserine decarboxylase (n-C14:1), encoded by g.2241.peg.1580.
- 1-hexadecanoyl-sn-glycerol 3-phosphate + Palmitoyl-ACP (n-C16:0ACP) → Acyl carrier protein + Phosphatidate-Bile-Pc-Pool in the cytosol. 1-hexadecanoyl-sn-glycerol 3-phosphate O-acyltransferase (n-C16:0) (EC 2.3.1.51), encoded by g.2241.peg.2104.
- 1-(9Z-Hexadecenoyl)-Glycero-3-Phosphate + Cis-hexadec-9-enoyl-[acyl-carrier protein] (n-C16:1) → Acyl carrier protein + 1,2-dihexadec-9-enoyl-sn-glycerol 3-phosphate in the cytosol. 1-hexadec-7-enoyl-sn-glycerol 3-phosphate O-acyltransferase (n-C16:1) (EC 2.3.1.51), encoded by g.2241.peg.2104.
- CTP + H+ + 1,2-dihexadec-9-enoyl-sn-glycerol 3-phosphate → CDP-1,2-dihexadec-9-enoylglycerol + Diphosphate in the cytosol. CDP-diacylglycerol synthetase (n-C16:1) (EC 2.7.7.41), encoded by g.2241.peg.318.
- CDP-1,2-dihexadec-9-enoylglycerol + L-serine → CMP + H+ + Phosphatidylserine (dihexadec-9-enoyl, n-C16:1) in the cytosol. Phosphatidylserine syntase (n-C16:1) (EC 2.7.8.8), encoded by g.2241.peg.1106.
- H+ + Phosphatidylserine (dihexadec-9-enoyl, n-C16:1) → CO2 + Phosphatidylethanolamine (dihexadec-9enoyl, n-C16:1) in the cytosol. Phosphatidylserine decarboxylase (n-C16:1) (EC 4.1.1.65), encoded by g.2241.peg.1580.
- 1-octadec-11-enoyl-sn-glycerol 3-phosphate + Cis-octadec-11-enoyl-[acyl-carrier protein] (n-C18:1) → Acyl carrier protein + 1,2-dioctadec-11-enoyl-sn-glycerol 3-phosphate in the cytosol. 1-octadec-7-enoyl-sn-glycerol 3-phosphate O-acyltransferase (n-C18:1) (EC 2.3.1.51), encoded by g.2241.peg.2104.
- CTP + H+ + 1,2-dioctadec-11-enoyl-sn-glycerol 3-phosphate → CDP-1,2-dioctadec-11-enoylglycerol + Diphosphate in the cytosol. CDP-diacylglycerol synthetase (n-C18:1) (EC 2.7.7.41), encoded by g.2241.peg.318.
- CDP-1,2-dioctadec-11-enoylglycerol + L-serine → CMP + H+ + Phosphatidylserine (dioctadec-11-enoyl, n-C18:1) in the cytosol. Phosphatidylserine syntase (n-C18:1) (EC 2.7.8.8), encoded by g.2241.peg.1106.
- H+ + Phosphatidylserine (dioctadec-11-enoyl, n-C18:1) → CO2 + Phosphatidylethanolamine (dioctadec-11-enoyl, n-C18:1) in the cytosol. Phosphatidylserine decarboxylase (n-C18:1) (EC 4.1.1.65), encoded by g.2241.peg.1580.
- Glycerol 3-phosphate + Octadecanoyl-ACP (n-C18:0ACP) → 1-octadecanoyl-sn-glycerol 3-phosphate + Acyl carrier protein in the cytosol. Glycerol-3-phosphate acyltransferase (C18:0) (EC 2.3.1.15), no gene assigned.
- 1-octadecanoyl-sn-glycerol 3-phosphate + Octadecanoyl-ACP (n-C18:0ACP) → Acyl carrier protein + 1,2-dioctadecanoyl-sn-glycerol 3-phosphate in the cytosol. 1-octadecanoyl-sn-glycerol 3-phosphate O-acyltransferase (n-C18:0) (EC 2.3.1.51), encoded by g.2241.peg.2104.
- Glycerol 3-phosphate + NAD+ ⇌ Dihydroxyacetone phosphate + H+ + NADH in the cytosol. Glycerol-3-Phosphate Dehydrogenase (NAD) (EC 1.1.1.8, 1.1.1.94), encoded by g.2241.peg.199 or g.2241.peg.199.

Genes: g.2241.peg.1248, g.2241.peg.405, g.2241.peg.2104, g.2241.peg.1919, g.2241.peg.235, g.2241.peg.318, g.2241.peg.199, g.2241.peg.1580, g.2241.peg.1106

Subsystem: Glycerophospholipid metabolism